Exchange and demand reactions in Lactobacillus crispatus
Subsystem of Lactobacillus crispatus MV-1A-US (Tjmoutinho/Lactobacillus), a genome-scale metabolic model of Lactobacillus crispatus. It holds 92 reactions.

Boundary reactions, extracellular, both ways: H+; L-methionine R-oxide; Pb; Glycine; L-alanylglycine; ala-L-Thr-L; ala-L-glu-L; Salicin; Cd2+; GLUM; D-Fructose; Glycerol-3-phosphate; H2O; Cu2+; D-Mannitol; Cys-Gly; NH3; Maltose; Glycerol; Gly-Met; Phosphate; L-Methionine; Zn2+; ala-L-asp-L; Sucrose; Dulcose; Gly-Phe; D-Serine; L-Glutamate; GABA; L-Serine; D-Methionine; N-Acetyl-D-glucosamine; Gly-Cys; Ursin; XAN; Gly-Gln; Riboflavin; Amylotriose; Sorbitol; D-Alanine; Mg; L-Malate; Na+; D-Mannose; Gly-Tyr; fe3; Mn2+; Co2+; L-Methionine S-oxide; 2-Oxoglutarate; Hg2+; Ala-Leu; gly-asp-L; D-Glucose; TRHL; HYXN; gly-pro-L; Maltohexaose; Gly-Leu; O2; gly-glu-L; Ala-Gln; Uracil; L-Glutamine; met-L-ala-L; gly-asn-L; K+; Ala-His; Thiamin; CELB; CO2; L-Arginine; Putrescine; L-Tryptophan; L-Lysine; meso-2,6-Diaminopimelate; Ca2+; NADP; Cl-; CoA; Cobinamide; L-Valine; Folate; Heme; Spermidine; ocdca; L-Isoleucine; Sulfate; Menaquinone 7; Guanosine.
Boundary reactions, cytosol, both ways: Biomass.